SRR9274807.asm1 (Gibbons-Lab/2021_microbiome_course_data): Glyoxylate and dicarboxylate metabolism
Organism: an organism or community that the file does not name
4 reactions and 4 genes.
The model file names no subsystems; reactions are grouped by the subsystem or pathway that their identifiers have in BiGG, VMH, KEGG or MetaCyc, so a group may be only a fragment of its pathway.

- 4 Hydroxy 2 oxoglutarate <=> Glyoxylate + Pyruvate in the cytosol. 2-dehydro-3-deoxy-phosphogluconate aldolase (EC 4.1.3.16, 4.1.3.42), no gene assigned. Rhea 18169, 18170; KEGG R00470; MetaNetX MNXR97219.
- Glyoxylate + H2O + NAD+ => 2 H+ + NADH + Oxalate in the cytosol. Glyoxylate oxidase, encoded by k141_28_34 or k141_8_131. MetaNetX MNXR100304.
- Glyoxylate + L-Serine <=> Glycine + Hydroxypyruvate in the cytosol. Serine-glyoxilate aminotransferase (EC 2.6.1.45), no gene assigned. Rhea 19125, 19126; KEGG R00588; MetaNetX MNXR104361.
- (R)-3-Hydroxybutyryl-CoA <=> Crotonoyl-CoA + H2O in the cytosol. (3R)-3-Hydroxybutanoyl-CoA hydro-lyase (EC 4.2.1.55), encoded by k141_30_12 or k141_30_13. MetaNetX MNXR94890.

Genes: k141_28_34, k141_8_131, k141_30_12, k141_30_13